Cardiolipin Biosynthesis CL(i-16:0/i-16:0/a-17:0/i-24:0) (PW546419)

Organism: Mus musculus
Category: Metabolic
Propagated by homology from PW467286

Description:
Cardiolipin (CL) is an important component of the inner mitochondrial membrane where it constitutes about 20% of the total lipid composition. It is essential for the optimal function of numerous enzymes that are involved in mitochondrial energy metabolism (Wikipedia). Cardiolipin biosynthesis occurs mainly in the mitochondria, but there also exists an alternative synthesis route for CDP-diacylglycerol that takes place in the endoplasmic reticulum. This second route may supplement this pathway. All membrane-localized enzymes are coloured dark green in the image. First, dihydroxyacetone phosphate (or glycerone phosphate) from glycolysis is used by the cytosolic enzyme glycerol-3-phosphate dehydrogenase [NAD(+)] to synthesize sn-glycerol 3-phosphate. Second, the mitochondrial outer membrane enzyme glycerol-3-phosphate acyltransferase esterifies an acyl-group to the sn-1 position of sn-glycerol 3-phosphate to form 1-acyl-sn-glycerol 3-phosphate (lysophosphatidic acid or LPA). Third, the enzyme 1-acyl-sn-glycerol-3-phosphate acyltransferase converts LPA into phosphatidic acid (PA or 1,2-diacyl-sn-glycerol 3-phosphate) by esterifying an acyl-group to the sn-2 position of the glycerol backbone. PA is then transferred to the inner mitochondrial membrane to continue cardiolipin synthesis. Fourth, magnesium-dependent phosphatidate cytidylyltransferase catalyzes the conversion of PA into CDP-diacylglycerol. Fifth, CDP-diacylglycerol--glycerol-3-phosphate 3-phosphatidyltransferase synthesizes phosphatidylglycerophosphate (PGP). Sixth, phosphatidylglycerophosphatase and protein-tyrosine phosphatase dephosphorylates PGP to form phosphatidylglycerol (PG). Last, cardiolipin synthase catalyzes the synthesis of cardiolipin by transferring a phosphatidyl group from a second CDP-diacylglycerol to PG. It requires a divalent metal cation cofactor.

Reactions among these elements:
1. Dihydroxyacetone phosphate + NADH => Glycerol 3-phosphate + NAD; catalyst: Glycerol-3-phosphate dehydrogenase [NAD(+)], cytoplasmic (Gpd1)

Proteins:
Glycerol-3-phosphate dehydrogenase [NAD(+)], cytoplasmic (Gpd1, P13707); Glycerol-3-phosphate dehydrogenase [NAD(+)], cytoplasmic (Gpd1, Q5DTS5); 1-Acyl-sn-glycerol-3-phosphate acyltransferase epsilon (Agpat5, Q9D1E8); 1-acyl-sn-glycerol-3-phosphate acyltransferase epsilon (Agpat5, Q8CGN6); Phosphatidate cytidylyltransferase 2 (Cds2, Q99L43); Phosphatidate cytidylyltransferase 2 (Cds2, Q6NSU1); CDP-diacylglycerol--glycerol-3-phosphate 3-phosphatidyltransferase, mitochondrial (Pgs1, Q8BHF7); CDP-diacylglycerol--glycerol-3-phosphate 3-phosphatidyltransferase, mitochondrial (Pgs1, Q8R4R7); Phosphatidylglycerophosphatase and protein-tyrosine phosphatase 1 (Ptpmt1, Q66GT5); Phosphatidylglycerophosphatase and protein-tyrosine phosphatase 1 (Ptpmt1, Q9D622); Glycerol-3-phosphate acyltransferase; Cardiolipin synthase

Genes in the diagram:
Gpam, Crls1

Metabolites:
CDP-DG(a-17:0/i-24:0); CDP-DG(i-16:0/i-16:0); Coenzyme A; Cytidine monophosphate; Cytidine triphosphate; Dihydroxyacetone phosphate; Glycerol 3-phosphate; Hydrogen Ion; Isohexadecanoyl-CoA; NAD; NADH; PG(16:0/16:0); Phosphate; Pyrophosphate; Water